Pathway: Carbon fixation in photosynthetic organisms - Escherichia sp. F1
KEGG pathway esf00710
Organism: Escherichia sp. F1 (Prokaryotes > Bacteria > Enterobacteria > Escherichia)
Projected from a reference pathway through KEGG orthologs, so not all of it need apply to this organism.
Only part of this genome's gene assignments is listed here.
Class: Metabolism > Energy metabolism

CAM (Crassulacean acid metabolism), dark (module M00168, complete in this genome):
Step 1: Phosphoenolpyruvate + CO2 => Oxaloacetate. Orthophosphate + Oxaloacetate <=> H2O + Phosphoenolpyruvate + CO2 (R00345, EC 4.1.1.31). Catalysed by phosphoenolpyruvate carboxylase: ppc (ACK8NJ_22520).
Step 2: Oxaloacetate => (S)-Malate. (S)-Malate + NAD+ <=> Oxaloacetate + NADH + H+ (R00342, EC 1.1.1.37). Catalysed by malate dehydrogenase: mdh (ACK8NJ_02440).

Reductive pentose phosphate cycle (Calvin cycle) (module M00165, partly present):
Step 1: CO2 + D-Ribulose 1,5-bisphosphate => 3-Phospho-D-glycerate. Reaction R00024.
Step 2: 3-Phospho-D-glycerate => 3-Phospho-D-glyceroyl phosphate. ATP + 3-Phospho-D-glycerate <=> ADP + 3-Phospho-D-glyceroyl phosphate (R01512, EC 2.7.2.3). Catalysed by phosphoglycerate kinase: pgk (ACK8NJ_04280).
Step 3: 3-Phospho-D-glyceroyl phosphate => D-Glyceraldehyde 3-phosphate. D-Glyceraldehyde 3-phosphate + Orthophosphate + NAD+ <=> 3-Phospho-D-glyceroyl phosphate + NADH + H+ (R01061, EC 1.2.1.12). Catalysed by glyceraldehyde 3-phosphate dehydrogenase (phosphorylating): gapA (ACK8NJ_10330), gap (ACK8NJ_12180).
Step 4: D-Glyceraldehyde 3-phosphate <=> Glycerone phosphate (R01015, EC 5.3.1.1). Catalysed by triosephosphate isomerase (TIM): tpiA (ACK8NJ_22700).
Step 5: D-Glyceraldehyde 3-phosphate + Glycerone phosphate => D-Fructose 1,6-bisphosphate. D-Fructose 1,6-bisphosphate <=> Glycerone phosphate + D-Glyceraldehyde 3-phosphate (R01068, EC 4.1.2.13). Catalysed by fructose-bisphosphate aldolase, class II: fbaA (ACK8NJ_04285); fructose-bisphosphate aldolase, class I: fbaB (ACK8NJ_08800).
Step 6: D-Fructose 1,6-bisphosphate => D-Fructose 6-phosphate. D-Fructose 1,6-bisphosphate + H2O <=> D-Fructose 6-phosphate + Orthophosphate (R00762, EC 3.1.3.11). Catalysed by fructose-1,6-bisphosphatase II: glpX (ACK8NJ_04260), glpX (ACK8NJ_22670); fructose-1,6-bisphosphatase I: fbp (ACK8NJ_20665).
Step 7: D-Fructose 6-phosphate + D-Glyceraldehyde 3-phosphate <=> D-Erythrose 4-phosphate + D-Xylulose 5-phosphate (R01067, EC 2.2.1.1). Catalysed by transketolase: tkt (ACK8NJ_04240), tkt (ACK8NJ_06530).
Step 8: D-Erythrose 4-phosphate + Glycerone phosphate => Sedoheptulose 1,7-bisphosphate. Sedoheptulose 1,7-bisphosphate <=> Glycerone phosphate + D-Erythrose 4-phosphate (R01829, EC 4.1.2.13). Catalysed by fructose-bisphosphate aldolase, class II: fbaA; fructose-bisphosphate aldolase, class I: fbaB.
Step 9: From the product of step 7: D-Erythrose 4-phosphate + D-Fructose 6-phosphate => Sedoheptulose 7-phosphate + D-Glyceraldehyde 3-phosphate. Sedoheptulose 7-phosphate + D-Glyceraldehyde 3-phosphate <=> D-Erythrose 4-phosphate + D-Fructose 6-phosphate (R08575, EC 2.2.1.2). Catalysed by transaldolase: tal (ACK8NJ_06535), tal (ACK8NJ_19825).
Step 10: From the product of step 8: Sedoheptulose 1,7-bisphosphate => Sedoheptulose 7-phosphate. Reaction R01845.
Step 11: Sedoheptulose 7-phosphate + D-Glyceraldehyde 3-phosphate <=> D-Ribose 5-phosphate + D-Xylulose 5-phosphate (R01641, EC 2.2.1.1). Catalysed by transketolase: tkt.
Step 12: D-Ribose 5-phosphate <=> D-Ribulose 5-phosphate (R01056, EC 5.3.1.6). Catalysed by ribose 5-phosphate isomerase A: rpiA (ACK8NJ_04335); ribose 5-phosphate isomerase B: rpiB (ACK8NJ_21815).
Step 13: From the product of step 11: D-Xylulose 5-phosphate => D-Ribulose 5-phosphate. D-Ribulose 5-phosphate <=> D-Xylulose 5-phosphate (R01529, EC 5.1.3.1). Catalysed by ribulose-phosphate 3-epimerase: rpe (ACK8NJ_01730).
Step 14: D-Ribulose 5-phosphate => D-Ribulose 1,5-bisphosphate. Reaction R01523.

Further reactions:
- Oxaloacetate => Phosphoenolpyruvate. ATP + Oxaloacetate <=> ADP + Phosphoenolpyruvate + CO2 (R00341, EC 4.1.1.49). Catalysed by phosphoenolpyruvate carboxykinase (ATP): pckA (ACK8NJ_01645).
- (S)-Malate <=> Pyruvate + CO2. (S)-Malate + NADP+ <=> Pyruvate + CO2 + NADPH + H+ (R00216, EC 1.1.1.40). Catalysed by malate dehydrogenase (oxaloacetate-decarboxylating)(NADP+): maeB (ACK8NJ_06540).

Modules complete in this genome:
- CAM (Crassulacean acid metabolism), dark (M00168)
